One subsystem of AGORA2 Intestinimonas nov ERR1022454, a genome-scale metabolic model of Intestinimonas nov ERR1022454, version 2.01: 3 reactions and 3 genes.
Reactions are grouped by the subsystem they have in other AGORA2 strains.

1. D-Fructose 1-Phosphate D-Glyceraldehyde-3-Phosphate-Lyase, EC 4.1.2.13
   D-Fructose 1-phosphate <=> Dihydroxyacetone phosphate + D-Glyceraldehyde  (cytoplasm)
   Genes: ERR1022454.contigs.RAST.CDS.1600 or ERR1022454.contigs.RAST.CDS.1956

2. mannose-1-phosphate guanylyltransferase, EC 2.7.7.13
   GTP + H+ + D-Mannose 1-phosphate => GDP-alpha-D-mannose(2-) + Diphosphate  (cytoplasm)
   Genes: ERR1022454.contigs.RAST.CDS.2316

3. Phosphomannomutase, EC 5.4.2.8
   D-Mannose 1-phosphate <=> D-Mannose 6-phosphate  (cytoplasm)
   Genes: ERR1022454.contigs.RAST.CDS.2316

Subsystem: Fructose and mannose metabolism